Amino sugar and nucleotide sugar metabolism in Pseudoxanthomonas suwonensis (strain 11-1)
Subsystem of Path2Models BMID000000141659, a genome-scale metabolic model of Pseudoxanthomonas suwonensis (strain 11-1). It holds 26 reactions and 25 genes.
The model assigns no subsystems; reactions are grouped by the KEGG pathway of their KEGG reaction, so a group may be only a fragment of its pathway. Arrows are two-way because the pipeline did not curate directions.

reaction | equation | compartment | EC | gene rule | PMID
UDP-glucuronate 4-epimerase | UDP-alpha-D-galacturonate <=> UDP-alpha-D-glucuronate(3-) | intracellular | 5.1.3.6 | Psesu_2853 or Psesu_2998 | -
UDP-glucose:NAD+ 6-oxidoreductase | H2O + UDP-D-glucose(2-) + 2 NAD(+) <=> 3 H(+) + 2 NADH(2-) + UDP-alpha-D-glucuronate(3-) | intracellular | 1.1.1.22 | Psesu_2997 | -
UDP-N-acetylmuramate:NADP+ oxidoreductase | H(+) + NADH(2-) + UDP-N-acetyl-3-O-(1-carboxylatovinyl)-alpha-D-glucosamine <=> UDP-N-acetyl-alpha-D-muramate + NAD(+) | intracellular | 1.1.1.158 | Psesu_1238 | -
R06894 | H2O + 2 NAD(+) + UDP-N-acetyl-alpha-D-galactosamine <=> 2 H(+) + H(+) + 2 NADH(2-) + UDP-N-2-acetamido-2-deoxy-alpha-D-glucuronate | intracellular | 1.1.1.- | Psesu_1326 | -
UDP-N-acetylmuramate:NADP+ oxidoreductase | H(+) + UDP-N-acetyl-3-O-(1-carboxylatovinyl)-alpha-D-glucosamine + NADPH <=> NADP(+) + UDP-N-acetyl-alpha-D-muramate | intracellular | 1.1.1.158 | Psesu_1238 | -
N-Acetyl-D-glucosamine-6-phosphate amidohydrolase | H2O + N-acetyl-D-glucosamine 6-phosphate <=> acetate + 2-ammonio-2-deoxy-D-glucopyranose 6-phosphate(1-) | intracellular | 3.5.1.25 | Psesu_0211 | -
L-glutamine:D-fructose-6-phosphate isomerase (deaminating) | L-glutamine zwitterion + beta-D-fructofuranose 6-phosphate(2-) <=> 2-ammonio-2-deoxy-D-glucopyranose 6-phosphate(1-) + L-glutamate | intracellular | 2.6.1.16 | Psesu_0210 or Psesu_2488 or Psesu_0917 | -
D-Glucosamine 1-phosphate 1,6-phosphomutase | alpha-D-glucosamine 1-phosphate(1-) <=> 2-ammonio-2-deoxy-D-glucopyranose 6-phosphate(1-) | intracellular | 5.4.2.10, 5.4.2.2 | Psesu_1849 | -
D-glucosamine-6-phosphate aminohydrolase (ketol isomerizing) | H2O + 2-ammonio-2-deoxy-D-glucopyranose 6-phosphate(1-) <=> NH4(+) + beta-D-fructofuranose 6-phosphate(2-) | intracellular | 3.5.99.6 | Psesu_0917 or Psesu_0210 or Psesu_2488 | -
alpha-D-Glucose 6-phosphate ketol-isomerase | beta-D-fructofuranose 6-phosphate(2-) <=> alpha-D-glucose 6-phosphate(2-) | intracellular | 5.3.1.9 | Psesu_1054 | -
alpha-D-Glucose 1-phosphate 1,6-phosphomutase | alpha-D-glucose 6-phosphate(2-) <=> alpha-D-glucose 1-phosphate(2-) | intracellular | 5.4.2.10, 5.4.2.2, 5.4.2.5, 5.4.2.6, 5.4.2.8 | Psesu_0157 or Psesu_2445 | -
UTP:alpha-D-glucose-1-phosphate uridylyltransferase | H(+) + diphosphate(3-) + UDP-D-glucose(2-) <=> H(+) + UTP (3-) + alpha-D-glucose 1-phosphate(2-) | intracellular | 2.7.7.9 | Psesu_1390 | -
UTP:N-acetyl-alpha-D-glucosamine-1-phosphate uridylyltransferase | H(+) + diphosphate(3-) + UDP-N-acetyl-alpha-D-glucosamine(2-) <=> H(+) + UTP (3-) + N-acetyl-alpha-D-glucosamine 1-phosphate(2-) | intracellular | 2.7.7.23 | Psesu_2497 | -
Acetyl-CoA:D-glucosamine-1-phosphate N-acetyltransferase | H(+) + CoA + N-acetyl-alpha-D-glucosamine 1-phosphate(2-) <=> acetyl-CoA(4-) + alpha-D-glucosamine 1-phosphate(1-) | intracellular | 2.3.1.157 | Psesu_2497 | -
acetyl-CoA:D-glucosamine-6-phosphate N-acetyltransferase | H(+) + CoA + N-acetyl-D-glucosamine 6-phosphate <=> acetyl-CoA(4-) + 2-ammonio-2-deoxy-D-glucopyranose 6-phosphate(1-) | intracellular | 2.3.1.4 | Psesu_0211 | -
ATP:alpha-D-glucose 6-phosphotransferase | H(+) + alpha-D-glucose 6-phosphate(2-) + ADP <=> ATP + alpha-D-glucose | intracellular | 2.7.1.1, 2.7.1.2 | Psesu_0207 or Psesu_1291 | -
Polyphosphate:D-glucose 6-phosphotransferase | an oligophosphate + alpha-D-glucose <=> an oligophosphate + alpha-D-glucose 6-phosphate(2-) | intracellular | 2.7.1.63 | Psesu_0207 or Psesu_1291 | -
ATP:D-fructose 6-phosphotransferase | H(+) + ADP + beta-D-fructofuranose 6-phosphate(2-) <=> beta-D-fructofuranose + ATP | intracellular | 2.7.1.1, 2.7.1.4 | Psesu_2987 | -
D-mannose-6-phosphate aldose-ketose-isomerase | beta-D-fructofuranose 6-phosphate(2-) <=> D-mannopyranose 6-phosphate(2-) | intracellular | 5.3.1.8 | Psesu_2446 | -
D-mannose 6-phosphate 1,6-phosphomutase | alpha-D-mannose 1-phosphate(2-) <=> D-mannopyranose 6-phosphate(2-) | intracellular | 5.4.2.8 | Psesu_0157 or Psesu_2445 | -
Phosphoenolpyruvate:UDP-N-acetyl-D-glucosamine 1-carboxyvinyl-transferase | UDP-N-acetyl-alpha-D-glucosamine(2-) + phosphoenolpyruvate <=> UDP-N-acetyl-3-O-(1-carboxylatovinyl)-alpha-D-glucosamine + phosphate | intracellular | 2.5.1.7 | Psesu_1072 | -
chitobiose N-acetylglucosaminohydrolase | N,N'-diacetylchitobiose + H2O <=> 2 N-acetyl-D-glucosamine | intracellular | 3.2.1.52 | Psesu_0205 or Psesu_1335 | -
GTP:alpha-D-mannose-1-phosphate guanylyltransferase | H(+) + GTP + alpha-D-mannose 1-phosphate(2-) <=> diphosphate(3-) + GDP-alpha-D-mannose | intracellular | 2.7.7.13 | Psesu_2446 | -
GDP:D-mannose-1-phosphate guanylyltransferase | H(+) + GDP-alpha-D-mannose + phosphate <=> H(+) + GDP(2-) + alpha-D-mannose 1-phosphate(2-) | intracellular | 2.7.7.22 | Psesu_2446 | -
D-xylose xylohydrolase | H2O + 1,4-beta-D-Xylan <=> D-xylose + 1,4-beta-D-Xylan | intracellular | 3.2.1.37 | Psesu_2924 | -
alpha-L-arabinan arabinofuranohydrolase | H2O + Arabinan <=> L-arabinopyranose + Arabinan | intracellular | 3.2.1.55 | Psesu_0878 or Psesu_1622 or Psesu_2924 | -

Genes: Psesu_1054, Psesu_0157, Psesu_2445, Psesu_0207, Psesu_1291, Psesu_1390, Psesu_2997, Psesu_2987, Psesu_2446, Psesu_0210, Psesu_2488, Psesu_0917, Psesu_2924, Psesu_2853, Psesu_2998, Psesu_2497, Psesu_0211, Psesu_1849, Psesu_1072, Psesu_1238, Psesu_0205, Psesu_1335, Psesu_1326, Psesu_0878, Psesu_1622